Amino sugar and nucleotide sugar metabolism in Clostridium sp. CAG:590
Subsystem of 1262825.0 (lanl/friendlyNets), a genome-scale metabolic model of Clostridium sp. CAG:590. It holds 10 reactions and 11 genes.
The model file names no subsystems; reactions are grouped by the subsystem or pathway that their identifiers have in BiGG, VMH, KEGG or MetaCyc, so a group may be only a fragment of its pathway.

1. CDPglucose 4,6-hydro-lyase (rxn01750_c0), EC 4.2.1.45
   CDP-glucose -> CDP-4-dehydro-6-deoxy-D-glucose + H2O  (cytosol)
   Genes: CCX88184.1

2. phosphoenolpyruvate:N-acetyl-D-mannosamine C-(1-carboxyvinyl)transferase (phosphate-hydrolysing, 2-carboxy-2-oxoethyl-forming) (rxn01316_c0), EC 2.5.1.56, 4.1.3.19
   N-Acetyl-D-mannosamine + H2O + Phosphoenolpyruvate -> Neu5Ac + Phosphate  (cytosol)
   Genes: CCX89404.1 or CCX89408.1

3. ATP:N-acyl-D-mannosamine 6-phosphotransferase (rxn01951_c0), EC 2.7.1.60
   ATP + N-Acetyl-D-mannosamine -> N-Acetylmannosamine 6-phosphate + ADP + H+  (cytosol)
   Genes: CCX88620.1

4. UDP-N-acetylmuramate:NADP+ oxidoreductase (rxn02285_c0), EC 1.1.1.158, 1.3.1.98
   NADP + UDP-MurNAc <-> UDP-N-acetylglucosamine enolpyruvate + NADPH + H+  (cytosol)
   Genes: CCX86228.1

5. Acetyl-CoA:D-glucosamine-1-phosphate N-acetyltransferase (rxn03638_c0), EC 2.3.1.157
   D-Glucosamine1-phosphate + Acetyl-CoA -> N-Acetyl-D-glucosamine1-phosphate + CoA + H+  (cytosol)
   Genes: (CCX89526.1 or CCX87109.1) and CCX89526.1

6. UTP:N-acetyl-alpha-D-glucosamine-1-phosphate uridylyltransferase (rxn00293_c0), EC 2.7.7.23
   UTP + N-Acetyl-D-glucosamine1-phosphate -> PPi + UDP-N-acetylglucosamine  (cytosol)
   Genes: (CCX89526.1 or CCX87109.1) and CCX89526.1

7. Phosphoenolpyruvate:UDP-N-acetyl-D-glucosamine 1-carboxyvinyl-transferase (rxn00461_c0), EC 2.5.1.7
   UDP-N-acetylglucosamine + Phosphoenolpyruvate -> Phosphate + UDP-N-acetylglucosamine enolpyruvate  (cytosol)
   Genes: CCX89353.1 or CCX89197.1

8. UDP-N-acetyl-D-glucosamine 4-epimerase (rxn00295_c0), EC 5.1.3.2, 5.1.3.7
   UDP-N-acetylglucosamine -> UDP-N-acetyl-D-galactosamine  (cytosol)

9. UDP-N-acetyl-D-glucosamine 2-epimerase (rxn00297_c0), EC 5.1.3.14
   UDP-N-acetylglucosamine -> UDP-N-acetyl-D-mannosamine  (cytosol)

10. D-Glucosamine 1-phosphate 1,6-phosphomutase (rxn01485_c0), EC 5.4.2.10
   D-Glucosamine1-phosphate <-> D-Glucosamine phosphate  (cytosol)
   Genes: CCX89020.1 or CCX89136.1

Genes: CCX88184.1, CCX89404.1, CCX89408.1, CCX88620.1, CCX86228.1, CCX89353.1, CCX89197.1, CCX89526.1, CCX87109.1, CCX89020.1, CCX89136.1